Pseudomonas_aeruginosa_M37351_SEED_model (liaochen1988/Source_code_for_Pseudomonas_Metabolomics_Paper), a genome-scale metabolic model of Pseudomonas aeruginosa: subsystems with one or two reactions
The model file names no subsystems; reactions are grouped by the subsystem or pathway that their identifiers have in BiGG, VMH, KEGG or MetaCyc, so a group may be only a fragment of its pathway.

- H2O + Isochorismate → Pyruvate + 2,3-Dihydroxy-2,3-dihydrobenzoate in the cytosol_0. Isochorismate pyruvate-hydrolase (EC 3.3.2.1), encoded by fig|287.6623.peg.5352 or fig|287.6623.peg.2684.
Subsystem: Biosynthesis of siderophore group nonribosomal peptides

- H+ + 6-Oxohexanoate ⇌ H2O + Cyclohexan-1,2-dione in the cytosol_0. cyclohexane 1 2 dione acylhydrolase decyclizing (EC 3.7.1.11), encoded by fig|287.6623.peg.3116.
- H2O + O2 + Cyclohexanamine ⇌ NH3 + H2O2 + Cyclohexanone in the cytosol_0. Cyclohexylamine:oxygen oxidoreductase (deaminating) (EC 1.4.3.12), encoded by fig|287.6623.peg.1685.
Subsystem: Caprolactam degradation

- H2O + H+ + Guanosine ⇌ NH3 + Xanthosine in the cytosol_0. Guanosine aminohydrolase (EC 3.5.4.15), encoded by fig|287.6623.peg.6037.
Subsystem: superpathway of purines degradation in plants

- Glycerol-3-phosphate + Ubiquinone-8 → Glycerone-phosphate + Ubiquinol-8 in the cytosol_0. sn glycerol 3 phosphate ubiquinone 8 oxidoreductase (EC 1.1.5.3, 1.1.99.5), encoded by fig|287.6623.peg.5044 or fig|287.6623.peg.4445.
- Glycerol-3-phosphate + 2-Demethylmenaquinone 8 → Glycerone-phosphate + 2-Demethylmenaquinol 8 in the cytosol_0. anaerobic glycerol 3 phosphate dehydrogenase (EC 1.1.5.3, 1.1.99.5), encoded by fig|287.6623.peg.5044 or fig|287.6623.peg.4445.
Subsystem: glycerol-3-phosphate to cytochrome bo oxidase electron transfer

- H2O + PPi → 2 Phosphate + H+ in the cytosol_0. diphosphate phosphohydrolase (EC 3.6.1.1), encoded by fig|287.6623.peg.5554.
Subsystem: (aminomethyl)phosphonate degradation

- NAD + GLCN ⇌ NADH + H+ + 5-Dehydrogluconate in the cytosol_0. D-Gluconate:NAD+ 5-oxidoreductase (EC 1.1.1.69), encoded by fig|287.6623.peg.3436.
- NADP + GLCN ⇌ NADPH + H+ + 5-Dehydrogluconate in the cytosol_0. D-Gluconate:NADP+ 5-oxidoreductase (EC 1.1.1.69), encoded by fig|287.6623.peg.3436.
Subsystem: L-idonate degradation

- Ceramide + Lecithin ⇌ Sphingomyelin + 1,2-Diacyl-sn-glycerol in the cytosol_0. ceramide:phosphatidylcholine cholinephosphotransferase (EC 2.7.8.27), encoded by fig|287.6623.peg.5010.
Subsystem: Sphingolipid metabolism

- Kievitone hydrate ⇌ H2O + Kievitone in the cytosol_0. Kievitone-hydrate hydro-lyase (EC 4.2.1.95), encoded by fig|287.6623.peg.2801 or fig|287.6623.peg.2558.
Subsystem: kievitone detoxification

- O2 + 3-Fluorocatechol ⇌ 2 H+ + 2-Fluoro-cis,cis-muconate in the cytosol_0. 3-fluorocatechol:oxygen 1,2-oxidoreductase (EC 1.13.11.1), encoded by fig|287.6623.peg.3821.
- O2 + 4-Fluorocatechol ⇌ 2 H+ + 3-Fluoro-cis,cis-muconate in the cytosol_0. 4-fluorocatechol:oxygen 1,2-oxidoreductase (EC 1.13.11.1), encoded by fig|287.6623.peg.3821.
Subsystem: Fluorobenzoate degradation

- H2O + 6-Oxo-2-hydroxycyclohexane-1-carboxyl-CoA ⇌ H+ + 3-Hydroxypimelyl-CoA in the cytosol_0. rxn03872 (EC 3.1.2.-, 3.7.1.21), encoded by fig|287.6623.peg.5089.
Subsystem: anaerobic aromatic compound degradation (Thauera aromatica)

- H2O + NAD + beta-Alanopine ⇌ NADH + Pyruvate + H+ + beta-Alanine in the cytosol_0. N D 1 carboxyethyl beta alanine NAD oxidoreductase beta alanine forming (EC 1.5.1.26), encoded by fig|287.6623.peg.441.
Subsystem: pyruvate fermentation to opines

- (3S)-Citryl-CoA ⇌ Acetyl-CoA + Oxaloacetate + H+ in the cytosol_0. 3S citryl CoA oxaloacetate lyase acetyl CoA forming (EC 4.1.3.34), encoded by fig|287.6623.peg.4381.
- Fumarate + FADH2 → FAD + Succinate + H+ in the cytosol_0. Succinate:(acceptor) oxidoreductase (EC 1.3.99.1), encoded by fig|287.6623.peg.2581 or fig|287.6623.peg.2582 or (fig|287.6623.peg.2583 and unknown gene and fig|287.6623.peg.2584).
Subsystem: Carbon fixation pathways in prokaryotes

- NADPH + 4 H+ + 3 Malonyl-CoA + 4-Coumaroyl-CoA ⇌ H2O + NADP + 4 CoA + 3 CO2 + Isoliquiritigenin in the cytosol_0. malonyl-CoA:4-coumaroyl-CoA malonyltransferase (cyclizing, reducing) (EC 1.3.1.-, 2.3.1.170, 2.3.1.74), encoded by fig|287.6623.peg.291 or fig|287.6623.peg.5049.
Subsystem: Flavonoid biosynthesis

- L-Glutamate + L-3-Cyanoalanine ⇌ H2O + gamma-Glutamyl-beta-cyanoalanine in the cytosol_0. (5-Glutamyl)-peptide:amino-acid 5-glutamyltransferase (EC 2.3.2.2), encoded by fig|287.6623.peg.453 or fig|287.6623.peg.230 or fig|287.6623.peg.2326.
- (Z)-Phenylacetaldehyde oxime ⇌ H2O + Benzyl cyanide in the cytosol_0. (Z)-phenylacetaldehyde-oxime hydro-lyase (EC 4.99.1.7), encoded by fig|287.6623.peg.6283 or fig|287.6623.peg.5893.
Subsystem: Cyanoamino acid metabolism

- NADPH + O2 + H+ + (+)-Limonene ⇌ H2O + NADP + (+)-trans-Carveol in the cytosol_0. limonene NADPH oxygen oxidoreductase 6 hydroxylating (EC 1.14.13.80, 1.14.14.53), encoded by fig|287.6623.peg.4318.
Subsystem: Monoterpenoid biosynthesis

- 2 Sucrose ⇌ D-Glucose + 1F-beta-D-Fructosylsucrose in the cytosol_0. sucrose sucrose 1 beta D fructosyltransferase (EC 2.4.1.99), encoded by fig|287.6623.peg.1477 or fig|287.6623.peg.5881.
Subsystem: fructan biosynthesis

- H2O + Dehydroepiandrosterone sulfate ⇌ Sulfate + H+ + DHA in the cytosol_0. 3beta-Hydroxyandrost-5-en-17-one 3-sulfate sulfohydrolase (EC 3.1.6.2), encoded by fig|287.6623.peg.32.
Subsystem: Steroid hormone biosynthesis

- Glycerol [cytosol_0] ⇌ Glycerol [extracellular_0]. glycerol transport in/out via diffusion reversible, encoded by fig|287.6623.peg.5040.
Subsystem: glycerol degradation I

- ATP + Dephospho-CoA ⇌ Adenine + 2'-(5''-triphosphoribosyl)-3'-dephospho-CoA in the cytosol_0. ATP 3 dephospho CoA 5 triphosphoribosyltransferase (EC 2.4.2.52, 2.7.8.25), encoded by fig|287.6623.peg.1051.
Subsystem: citrate lyase activation

- Muconolactone ⇌ H+ + cis,cis-Muconate in the cytosol_0. 2,5-Dihydro-5-oxofuran-2-acetate lyase (decyclizing) (EC 5.5.1.1), encoded by fig|287.6623.peg.3823.
- Muconolactone ⇌ 3-oxoadipate-enol-lactone in the cytosol_0. 5 oxo 2 5 dihydrofuran 2 acetate delta3 delat2 isomerase (EC 5.3.3.4), encoded by fig|287.6623.peg.3822.
Subsystem: catechol degradation to beta-ketoadipate

- Glycerol-3-phosphate + strcoa → CoA + 1-octadecanoyl-sn-glycerol 3-phosphate in the cytosol_0. acyl CoA sn glycerol 3 phosphate 1 O acyltransferase (EC 2.3.1.15), encoded by fig|287.6623.peg.5134.
Subsystem: superpathway of phospholipid biosynthesis I (bacteria)

- L-Arginine + Glyceraldehyde3-phosphate ⇌ Phosphate + H+ + L-N2-(2-Carboxyethyl)arginine in the cytosol_0. rxn03762 (EC 2.5.1.66), encoded by fig|287.6623.peg.1403.
Subsystem: Clavulanic acid biosynthesis

- NADP + 3-Hydroxybutanoyl-CoA ⇌ NADPH + 2 H+ + Acetoacetyl-CoA in the cytosol_0. (S)-3-Hydroxybutanoyl-CoA:NADP+ oxidoreductase (EC 1.1.1.157, 1.1.1.36), encoded by fig|287.6623.peg.2629.
Subsystem: acetyl-CoA fermentation to butanoate II

- O2 + Resacetophenone ⇌ Formate + 2 H+ + 4-Hydroxybenzoate in the cytosol_0. 2,4'-dihydroxyacetophenone oxidoreductase (C-C-bond-cleaving) (EC 1.13.11.41), encoded by fig|287.6623.peg.956.
Subsystem: Bisphenol degradation

- 2 GSH + 15(S)-HPETE ⇌ H2O + Oxidized glutathione + 15(S)-HETE in the cytosol_0. Glutathione: 15-HPETE oxidoreductase (EC 1.11.1.9), encoded by fig|287.6623.peg.4235 or fig|287.6623.peg.2271 or fig|287.6623.peg.1774.
- 2 GSH + 5(S)-HPETE ⇌ H2O + Oxidized glutathione + 5-HETE in the cytosol_0. Glutathione: 5-HPETE oxidoreductase (EC 1.11.1.9), encoded by fig|287.6623.peg.4235 or fig|287.6623.peg.2271 or fig|287.6623.peg.1774.
Subsystem: Arachidonic acid metabolism

- CMP + 2 H+ + Plasmenylethanolamine ⇌ CDPethanolamine + 1-Alkenyl-2-acylglycerol in the cytosol_0. rxn07261 (EC 2.7.8.1), encoded by fig|287.6623.peg.1438.
- CDPethanolamine + 1-Alkyl-2-acylglycerol ⇌ CMP + 2 H+ + 1-Alkyl-2-acylglycerophosphoethanolamine in the cytosol_0. CDPethanolamine 1 alkyl 2 acylglycerol ethanolaminephosphotransferase (EC 2.7.8.1), encoded by fig|287.6623.peg.1438.
Subsystem: Ether lipid metabolism

- ATP + Lipoate ⇌ PPi + Lipoyl-AMP in the cytosol_0. ATP:lipoate adenylyltransferase (EC 2.7.7.63), encoded by fig|287.6623.peg.1572.
Subsystem: Lipoic acid metabolism

- S-Adenosyl-L-methionine + 16-Methoxy-2,3-dihydro-3-hydroxytabersonine ⇌ S-Adenosyl-homocysteine + H+ + Deacetoxyvindoline in the cytosol_0. S Adenosyl L methionine 16 methoxy 2 3 dihydro 3 hydroxytabersonine N methyltransferase (EC 2.1.1.99), encoded by fig|287.6623.peg.2598 or fig|287.6623.peg.5680.
Subsystem: Indole alkaloid biosynthesis

- Ornithine ⇌ D-Ornithine in the cytosol_0. ornithine racemase (EC 5.1.1.10, 5.1.1.12, 5.1.1.9), encoded by fig|287.6623.peg.2747 or fig|287.6623.peg.6165 or fig|287.6623.peg.4433.
- L-Arginine ⇌ D-Arginine in the cytosol_0. arginine racemase (EC 5.1.1.9), encoded by fig|287.6623.peg.4433 or fig|287.6623.peg.2747 or fig|287.6623.peg.6165.
Subsystem: D-Arginine and D-ornithine metabolism

- 2 H+ + 2 O2- → O2 + H2O2 in the cytosol_0. Superoxide:superoxide oxidoreductase (EC 1.15.1.1), encoded by fig|287.6623.peg.1487 or fig|287.6623.peg.1384.
Subsystem: superoxide radicals degradation

- H2O + GTP → Formate + H+ + 7,8-Dihydroneopterin 3'-triphosphate in the cytosol_0. GTP 7,8-8,9-dihydrolase (EC 3.5.4.16), encoded by (fig|287.6623.peg.2681 or fig|287.6623.peg.4904) or fig|287.6623.peg.6531.
- Farnesylfarnesylgeraniol + 1-4-Dihydroxy-2-naphthoate → 2-Demethylmenaquinol 8 + CO2 + PPi in the cytosol_0. 1,4-dihydroxy-2-naphthoate octaprenyltransferase (EC 2.5.1.74), encoded by unknown gene.
Subsystem: superpathway of chorismate metabolism

- H2O + Choline sulfate → Sulfate + H+ + Choline in the cytosol_0. Choline sulfate sulfohydrolase (EC 3.1.6.6), encoded by fig|287.6623.peg.32.
Subsystem: choline-O-sulfate degradation

- L-Malate + Ubiquinone-8 → Oxaloacetate + Ubiquinol-8 in the cytosol_0. FAD dependent malate dehydrogenase (EC 1.1.5.4, 1.1.99.16), encoded by fig|287.6623.peg.1057 or fig|287.6623.peg.4921 or fig|287.6623.peg.4919.
Subsystem: TCA cycle VII (acetate-producers)

- S-Adenosyl-L-methionine + Apigenin ⇌ S-Adenosyl-homocysteine + H+ + Acacetin in the cytosol_0. S Adenosyl L methionine 5 7 4 trihydroxyflavone 4 O methyltransferase (EC 2.1.1.75), encoded by fig|287.6623.peg.6538.
Subsystem: Flavone and flavonol biosynthesis

- Isopentenyldiphosphate + Farnesyldiphosphate → PPi + H+ + trans,trans,cis-Geranylgeranyl diphosphate in the cytosol_0. Farnesyl diphosphate Isopentenyl diphosphate farnesyl cistransferase (EC 2.5.1.-), encoded by fig|287.6623.peg.5113.
Subsystem: rubber biosynthesis

- 3 H+ + ADP-L-glycero-D-manno-heptose + kdo2-lipid a → heptosyl-kdo2-lipidA + ADP in the cytosol_0. heptosyltransferase I (LPS core synthesis) (EC 2.4.-.-), encoded by unknown gene.
- ADP-L-glycero-D-manno-heptose + heptosyl-kdo2-lipidA ⇌ ADP + heptosyl-heptosyl-kdo2-lipidA in the cytosol_0. heptosyltransferase II (LPS core synthesis) (EC 2.-.-.-), encoded by fig|287.6623.peg.5979.
Subsystem: Lipid A-core biosynthesis (E. coli K-12)

- DMAPP + Leachianone G ⇌ PPi + H+ + Sophoraflavanone G in the cytosol_0. dimethylallyl-diphosphate:leachianone-G 2''-dimethylallyltransferase (EC 2.5.1.71), encoded by fig|287.6623.peg.5908.
Subsystem: sophoraflavanone G biosynthesis

- NADP + S-(Hydroxymethyl)glutathione ⇌ NADPH + H+ + S-Formylglutathione in the cytosol_0. S-(hydroxymethyl)glutathione:NADP+ oxidoreductase (EC 1.1.1.284), encoded by fig|287.6623.peg.5090.
Subsystem: formaldehyde oxidation II (glutathione-dependent)

- CTP + N-Methylethanolamine phosphate ⇌ PPi + CDP-N-methylethanolamine in the cytosol_0. CTP:N-methylethanolamine-phosphate cytidylyltransferase (EC 2.7.7.57), encoded by fig|287.6623.peg.5094.
Subsystem: superpathway of phospholipid biosynthesis II (plants)

- ADP [cytosol_0] + Phosphate [cytosol_0] + 4 H+ [extracellular_0] ⇌ H2O [cytosol_0] + ATP [cytosol_0] + 3 H+ [cytosol_0]. F1 ATPase (EC 3.6.3.14, 7.1.2.2), encoded by fig|287.6623.peg.6553 and fig|287.6623.peg.6547 and fig|287.6623.peg.6548 and fig|287.6623.peg.6546 and unknown gene and fig|287.6623.peg.6549 and unknown genes and fig|287.6623.peg.6545.
Subsystem: ATP biosynthesis

- 3 H+ + 3 Malonyl-CoA + Cinnamoyl-CoA ⇌ 4 CoA + 4 CO2 + Pinosylvin in the cytosol_0. Malonyl-CoA:cinnamoyl-CoA malonyltransferase (cyclizing) (EC 2.3.1.146), encoded by fig|287.6623.peg.1061.
Subsystem: Stilbenoid, diarylheptanoid and gingerol biosynthesis

- NADP + 2'-Hydroxydihydrodaidzein ⇌ NADPH + H+ + 2'-Hydroxydaidzein in the cytosol_0. 2'-hydroxy-2,3-dihydrodaidzein:NADP+ 2-oxidoreductase (EC 1.3.1.51), encoded by fig|287.6623.peg.4321.
Subsystem: Isoflavonoid biosynthesis

- S-Adenosyl-L-methionine + UroporphyrinogenIII ⇌ S-Adenosyl-homocysteine + H+ + Precorrin 1 in the cytosol_0. S-adenosyl-L-methionine:uroporphyrinogen-III C-methyltransferase (EC 2.1.1.107), encoded by fig|287.6623.peg.610 or fig|287.6623.peg.2791 or fig|287.6623.peg.3982.
- S-Adenosyl-L-methionine + Precorrin 1 ⇌ S-Adenosyl-homocysteine + Precorrin 2 in the cytosol_0. S-adenosyl-L-methionine:precorrin-1 C-methyltransferase (EC 2.1.1.107), encoded by fig|287.6623.peg.2791 or fig|287.6623.peg.610 or fig|287.6623.peg.3982.
Subsystem: adenosylcobalamin biosynthesis II (aerobic)

- L-Alanine ⇌ D-Alanine in the cytosol_0. alanine racemase (EC 5.1.1.1), encoded by fig|287.6623.peg.5893 or fig|287.6623.peg.6283.
- 2 D-Alanine + ATP → ADP + H+ + Ala-Ala + Phosphate in the cytosol_0. D-AlanineD-Alanine ligase (ADP-forming) (EC 6.3.2.4), encoded by unknown gene.
Subsystem: D-Alanine metabolism

- NAD + Carnitine ⇌ NADH + H+ + 3-Dehydrocarnitine in the cytosol_0. Carnitine:NAD+ 3-oxidoreductase (EC 1.1.1.108), encoded by fig|287.6623.peg.6369.
Subsystem: L-carnitine degradation II

- O2 + 4-Methylcatechol ⇌ 2 H+ + 3-Methyl-cis,cis-muconate in the cytosol_0. 4-Methylcatechol:oxygen 1,2-oxidoreductase(decyclizing) (EC 1.13.11.1), encoded by fig|287.6623.peg.3821.
- NAD + (Hydroxymethylphenyl)succinyl-CoA ⇌ NADH + H+ + Benzoylsuccinyl-CoA in the cytosol_0. (3S)-3-Hydroxyacyl-CoA:NAD+ oxidoreductase (EC 1.1.1.35), encoded by fig|287.6623.peg.6165 or fig|287.6623.peg.2629 or fig|287.6623.peg.3870 or fig|287.6623.peg.2747 or fig|287.6623.peg.4433.
Subsystem: Toluene degradation

- D-Lactate + Ubiquinone-8 → Pyruvate + Ubiquinol-8 in the cytosol_0. D-lactate dehydrogenase (EC 1.1.-.-, 1.1.2.4, 1.1.5.-), encoded by fig|287.6623.peg.1868.
Subsystem: superpathway of methylglyoxal degradation

- NADH + H+ + Ubiquinone-8 → NAD + Ubiquinol-8 in the cytosol_0. dihydronicotinamide adenine dinucleotide coenzyme Q reductase (EC 1.6.5.2, 1.6.5.3, 1.6.5.9), encoded by fig|287.6623.peg.4066 or fig|287.6623.peg.1291.
- Succinate + Ubiquinone-8 ⇌ Fumarate + Ubiquinol-8 in the cytosol_0. fumarate reductase complex ie FRD involved in anaerobic respiration repressed in aerobic respiration (EC 1.3.5.1, 1.3.99.1), encoded by fig|287.6623.peg.2583 or (fig|287.6623.peg.2582 and unknown genes and fig|287.6623.peg.2581 and unknown genes or (fig|287.6623.peg.2584 and fig|287.6623.peg.2583).
Subsystem: aerobic respiration I (cytochrome c)

- NAD + CoA + ACTN ⇌ NADH + Acetyl-CoA + H+ + Acetaldehyde in the cytosol_0. acetyl CoA acetoin O acetyltransferase (EC 2.3.1.190), encoded by unknown gene and fig|287.6623.peg.904 and fig|287.6623.peg.903 and fig|287.6623.peg.902.
Subsystem: acetoin degradation

- Carnitinyl-CoA ⇌ H2O + crotonobetainyl-CoA in the cytosol_0. Carnityl-CoA dehydratse (EC 4.2.1.-, 4.2.1.149), encoded by fig|287.6623.peg.5945.
Subsystem: L-carnitine degradation I

- H2O + ATP + Selenide ⇌ Phosphate + AMP + 2 H+ + Selenophosphate in the cytosol_0. ATP:selenide, water phosphotransferase (EC 2.7.9.3), encoded by fig|287.6623.peg.2643.
Subsystem: Selenocompound metabolism

- NADH + H+ + Chloral hydrate ⇌ H2O + NAD + Trichloroethanol in the cytosol_0. Trichloroethanol:NAD+ oxidoreductase (EC 1.1.1.1), encoded by fig|287.6623.peg.2102 or fig|287.6623.peg.3298 or fig|287.6623.peg.6411 or fig|287.6623.peg.3100 or fig|287.6623.peg.6163.
Subsystem: Metabolism of xenobiotics by cytochrome P450

- CMP-N-acetylneuraminate + GM3 ⇌ CMP + H+ + GD3 in the cytosol_0. CMP N acetylneuraminate alpha N acetylneuraminyl 2 3 beta D galactoside alpha 2 8 N acetylneuraminyltransferase (EC 2.4.99.8), encoded by fig|287.6623.peg.1014.
Subsystem: Glycosphingolipid biosynthesis - ganglio series

- NADH + H+ + (2E)-Hexenoyl-CoA → NAD + Hexanoyl-CoA in the cytosol_0. trans 2 hexenoyl CoA reductase NAD (EC 1.3.1.44), encoded by fig|287.6623.peg.3868 or fig|287.6623.peg.3630.
Subsystem: pyruvate fermentation to hexanol (engineered)

- ATP + CoA + ocdca → PPi + AMP + H+ + strcoa in the cytosol_0. acyl coenzyme A ligase (EC 6.2.1.3), encoded by fig|287.6623.peg.4755 or fig|287.6623.peg.5366 or fig|287.6623.peg.2618 or fig|287.6623.peg.4756.
- ATP + CoA + Myristic acid → PPi + AMP + H+ + Myristoyl-CoA in the cytosol_0. acyl coenzyme A ligase (EC 6.2.1.3), encoded by fig|287.6623.peg.4756 or fig|287.6623.peg.2618 or fig|287.6623.peg.4755 or fig|287.6623.peg.5366.
Subsystem: long-chain fatty acid activation

- NADPH + H+ + N2-Acetyl-L-aminoadipyl-delta-phosphate → NADP + Phosphate + N2-Acetyl-L-aminoadipate semialdehyde in the cytosol_0. rxn04658 (EC 1.2.1.-), encoded by fig|287.6623.peg.4539.
Subsystem: L-lysine biosynthesis V

- FADH2 + Methacrylyl-CoA → FAD + H+ + Isobutyryl-CoA in the cytosol_0. isobutyryl CoA dehydrogenase (EC 1.3.8.-), encoded by fig|287.6623.peg.1669.
Subsystem: L-valine degradation I

- Farnesyldiphosphate ⇌ PPi + H+ + alpha-Farnesene in the cytosol_0. 2E 6E farnesyl diphosphate lyase 3E 6E alpha farnesene forming (EC 4.2.3.46), encoded by fig|287.6623.peg.2688.
Subsystem: Sesquiterpenoid and triterpenoid biosynthesis

- H2O + Biuret ⇌ NH3 + Allophanate in the cytosol_0. biuret amidohydrolase (EC 3.5.1.84), encoded by fig|287.6623.peg.20 or fig|287.6623.peg.2075.
Subsystem: Atrazine degradation

- NAD + CoA + 2-Oxoglutarate ⇌ NADH + CO2 + Succinyl-CoA in the cytosol_0. 2 Oxoglutarate dehydrogenase complex (EC 1.2.1.M9, 1.2.4.2, 1.8.1.4), encoded by fig|287.6623.peg.2585 or fig|287.6623.peg.2587 or fig|287.6623.peg.2586 or fig|287.6623.peg.6278.
Subsystem: superpathway of cytosolic glycolysis (plants), pyruvate dehydrogenase and TCA cycle

- PRPP + 5-FU ⇌ PPi + 5-Fluorouridine monophosphate in the cytosol_0. 5 fluorouridine monophosphate diphosphate phospho alpha D ribosyl transferase (EC 2.4.2.10), encoded by fig|287.6623.peg.4530.
- H2O + H+ + 5'-Deoxy-5-fluorocytidine ⇌ NH3 + Doxifluridine in the cytosol_0. 5'-deoxy-5-fluorocytidine aminohydrolase (EC 3.5.4.5), encoded by fig|287.6623.peg.2811.
Subsystem: Drug metabolism - other enzymes

- H2O + Acrylamide → NH3 + Acrylate in the cytosol_0. AMID5 (EC 3.5.1.4), encoded by fig|287.6623.peg.5059 or fig|287.6623.peg.5299 or fig|287.6623.peg.4827.
Subsystem: Styrene degradation

- dTDP-4-amino-4,6-dideoxy-D-glucose ⇌ NH3 + dTDP-3-oxo-4,6-dideoxy-D-glucose in the cytosol_0. dTDP-4-amino-4,6-dideoxy-D-glucose ammonia-lyase(dTDP-3-oxo-4,6-dideoxy-D-glucose-forming) (EC 4.3.1.-), encoded by fig|287.6623.peg.5369 or fig|287.6623.peg.5869.
Subsystem: Polyketide sugar unit biosynthesis

- HCN + Mercaptopyruvate ⇌ Pyruvate + H+ + Thiocyanate in the cytosol_0. 3-mercaptopyruvate:cyanide sulfurtransferase (EC 2.8.1.2), encoded by fig|287.6623.peg.598.
Subsystem: L-cysteine degradation III

- NADP + D-glucose-6-phosphate ⇌ NADPH + H+ + 6-phospho-D-glucono-1-5-lactone in the cytosol_0. D glucose 6 phosphate NADP 1 oxidoreductase (EC 1.1.1.363, 1.1.1.49), encoded by fig|287.6623.peg.6425 or fig|287.6623.peg.4604.
Subsystem: pentose phosphate pathway (oxidative branch) I

- ATP + CoA + Propionate ⇌ PPi + AMP + H+ + Propionyl-CoA in the cytosol_0. Propanoate:CoA ligase (AMP-forming) (EC 6.2.1.1, 6.2.1.17), encoded by fig|287.6623.peg.5026.
Subsystem: beta-alanine biosynthesis II

- 3 S-Adenosyl-L-methionine ⇌ 4 H+ + 3 5-Methylthioadenosine + Nicotianamine in the cytosol_0. S adenosyl L methionine S adenosyl L methionine 3 amino 3 carboxypropyltransferase (EC 2.5.1.43), encoded by fig|287.6623.peg.4084.
Subsystem: 2'-deoxymugineic acid phytosiderophore biosynthesis

- 2-Aceto-2-hydroxybutanoate + H+ + NADPH → 2,3-Dihydroxy-3-methylvalerate + NADP in the cytosol_0. ketol-acid reductoisomerase (2-Acetolactate) (EC 1.1.1.86), encoded by unknown gene.
Subsystem: superpathway of branched chain amino acid biosynthesis

- D-Ribulose5-phosphate → D-Arabinose5-phosphate in the cytosol_0. D arabinose 5 phosphate aldose ketose isomerase (EC 5.3.1.13), encoded by unknown gene.
Subsystem: superpathway of (Kdo)2-lipid A biosynthesis